One subsystem of KBase model GCF_000191545.1, a genome-scale metabolic model of Lactobacillus amylovorus: 12 reactions and 6 genes.
The model file names no subsystems; reactions are grouped by the subsystem or pathway that their identifiers have in BiGG, VMH, KEGG or MetaCyc, so a group may be only a fragment of its pathway.

1. CoA:apo-[acyl-carrier-protein] pantetheinephosphotransferase, EC 2.7.8.-, 2.7.8.7
   CoA + apo-ACP ⇌ Adenosine 3-5-bisphosphate + ACP  (cytosol)
   Genes: LAC30SC_RS01270

2. ATP:pantothenate 4'-phosphotransferase, EC 2.7.1.33
   ATP + PAN ⇌ ADP + H+ + 4-phosphopantothenate  (cytosol)
   Genes: LAC30SC_RS08850

3. (R)-4'-Phosphopantothenate:L-cysteine ligase, EC 6.3.2.5
   CTP + L-Cysteine + 4-phosphopantothenate → PPi + CMP + 2 H+ + (R)-4'-Phosphopantothenoyl-L-cysteine  (cytosol)
   Genes: LAC30SC_RS04800

4. N-[(R)-4'-Phosphopantothenoyl]-L-cysteine carboxy-lyase, EC 4.1.1.36
   H+ + (R)-4'-Phosphopantothenoyl-L-cysteine → CO2 + Phosphopantetheine  (cytosol)
   Genes: LAC30SC_RS04800

5. ATP:pantetheine-4'-phosphate adenylyltransferase, EC 2.7.7.3
   ATP + Phosphopantetheine ⇌ PPi + Dephospho-CoA  (cytosol)
   Genes: LAC30SC_RS04320

6. ATP:dephospho-CoA 3'-phosphotransferase, EC 2.7.1.24
   ATP + Dephospho-CoA → ADP + CoA + H+  (cytosol)
   Genes: LAC30SC_RS08145

7. (R)-4'-Phosphopantothenate:L-cysteine ligase, EC 6.3.2.5, 6.3.2.51
   ATP + L-Cysteine + 4-phosphopantothenate → PPi + AMP + 2 H+ + (R)-4'-Phosphopantothenoyl-L-cysteine  (cytosol)
   Genes: LAC30SC_RS04800

8. (R)-Pantoate:NADP+ 2-oxidoreductase, EC 1.1.1.169
   NADP + Pantoate ⇌ NADPH + H+ + 2-Dehydropantoate  (cytosol)
   Genes: LAC30SC_RS05190

9. pyruvate:pyruvate acetaldehydetransferase (decarboxylating), EC 2.2.1.6
   2 Pyruvate + H+ → CO2 + ALCTT  (cytosol)

10. 2,3-Dihydroxy-3-methylbutanoate:NADP+ oxidoreductase (isomerizing), EC 1.1.1.86
   NADPH + H+ + ALCTT → NADP + 2,3-Dihydroxy-isovalerate  (cytosol)

11. 2,3-Dihydroxy-3-methylbutanoate hydro-lyase, EC 4.2.1.9
   2,3-Dihydroxy-isovalerate → H2O + 3-Methyl-2-oxobutanoate  (cytosol)

12. 5,10-Methylenetetrahydrofolate:3-methyl-2-oxobutanoate hydroxymethyltransferase, EC 2.1.2.11
   H2O + 3-Methyl-2-oxobutanoate + 5-10-Methylenetetrahydrofolate → Tetrahydrofolate + 2-Dehydropantoate  (cytosol)

Genes: LAC30SC_RS04800, LAC30SC_RS08145, LAC30SC_RS04320, LAC30SC_RS01270, LAC30SC_RS08850, LAC30SC_RS05190

Subsystem: Pantothenate and CoA biosynthesis